# Cardiolipin Biosynthesis CL(i-12:0/13:0/15:0/i-18:0) (SMP0305842)

Organism: Mus musculus
Category: Metabolite Pathway / Metabolic

## Description
Cardiolipin (CL) is an important component of the inner mitochondrial membrane where it constitutes about 20% of the total lipid composition. It is essential for the optimal function of numerous enzymes that are involved in mitochondrial energy metabolism (Wikipedia). Cardiolipin biosynthesis occurs mainly in the mitochondria, but there also exists an alternative synthesis route for CDP-diacylglycerol that takes place in the endoplasmic reticulum. This second route may supplement this pathway. All membrane-localized enzymes are coloured dark green in the image. First, dihydroxyacetone phosphate (or glycerone phosphate) from glycolysis is used by the cytosolic enzyme glycerol-3-phosphate dehydrogenase [NAD(+)] to synthesize sn-glycerol 3-phosphate. Second, the mitochondrial outer membrane enzyme glycerol-3-phosphate acyltransferase esterifies an acyl-group to the sn-1 position of sn-glycerol 3-phosphate to form 1-acyl-sn-glycerol 3-phosphate (lysophosphatidic acid or LPA). Third, the enzyme 1-acyl-sn-glycerol-3-phosphate acyltransferase converts LPA into phosphatidic acid (PA or 1,2-diacyl-sn-glycerol 3-phosphate) by esterifying an acyl-group to the sn-2 position of the glycerol backbone. PA is then transferred to the inner mitochondrial membrane to continue cardiolipin synthesis. Fourth, magnesium-dependent phosphatidate cytidylyltransferase catalyzes the conversion of PA into CDP-diacylglycerol. Fifth, CDP-diacylglycerol--glycerol-3-phosphate 3-phosphatidyltransferase synthesizes phosphatidylglycerophosphate (PGP). Sixth, phosphatidylglycerophosphatase and protein-tyrosine phosphatase dephosphorylates PGP to form phosphatidylglycerol (PG). Last, cardiolipin synthase catalyzes the synthesis of cardiolipin by transferring a phosphatidyl group from a second CDP-diacylglycerol to PG. It requires a divalent metal cation cofactor.

## References
PMID 3027100, PMID 3755721, PMID 3015943, PMID 1721057, PMID 16682971, PMID 16141072